One subsystem of Clostridium_innocuum_HFG2 (aitorres2/Analysis-of-Metabolic-Interactions-in-a-Synthetic-Consortium-Including-Butyrogenic-Gut-Microbes), a genome-scale metabolic model of [Clostridium] innocuum: 23 reactions and 10 genes.

reaction | equation | compartment | EC | gene rule | PMID
ATP:D-glucose 6-phosphotransferase | D-Glucose + ATP → H+ + ADP + D-glucose-6-phosphate | cytosol | 2.7.1.1, 2.7.1.2 | - | -
D-glucose-6-phosphate aldose-ketose-isomerase | D-glucose-6-phosphate ⇌ D-fructose-6-phosphate | cytosol | 5.3.1.9 | contig_4_163804_162539 | -
beta-D-Glucose 6-phosphate ketol-isomerase | beta-D-Glucose 6-phosphate ⇌ D-fructose-6-phosphate | cytosol | 5.3.1.9 | contig_4_163804_162539 | -
alpha-D-Glucose 6-phosphate ketol-isomerase | D-glucose-6-phosphate ⇌ beta-D-Glucose 6-phosphate | cytosol | 5.3.1.9 | contig_4_163804_162539 | -
ATP:acetate phosphotransferase | ATP + Acetate ⇌ ADP + Acetylphosphate | cytosol | 2.7.2.15, 2.7.2.1 | contig_3_17228_18412 | -
2-phospho-D-glycerate hydro-lyase (phosphoenolpyruvate-forming) | 2-Phospho-D-glycerate ⇌ H2O + Phosphoenolpyruvate | cytosol | 4.2.1.11 | contig_53_288863_287571 | -
ATP:pyruvate 2-O-phosphotransferase | H+ + ADP + Phosphoenolpyruvate → Pyruvate + ATP | cytosol | 2.7.1.40 | contig_36_76800_75406 | -
(S)-Lactate:NAD+ oxidoreductase | NAD + L-Lactate ⇌ H+ + Pyruvate + NADH | cytosol | 1.1.1.27 | contig_46_134749_133844 or contig_46_133697_132783 | -
GTP:pyruvate 2-O-phosphotransferase | H+ + Phosphoenolpyruvate + GDP → Pyruvate + GTP | cytosol | 2.7.1.40 | contig_36_76800_75406 | -
CTP:pyruvate 2-O-phosphotransferase | H+ + Phosphoenolpyruvate + CDP → Pyruvate + CTP | cytosol | 2.7.1.40 | contig_36_76800_75406 | -
UTP:pyruvate 2-O-phosphotransferase | H+ + UDP + Phosphoenolpyruvate → Pyruvate + UTP | cytosol | 2.7.1.40 | contig_36_76800_75406 | -
ITP:pyruvate 2-O-phosphotransferase | H+ + Phosphoenolpyruvate + IDP → Pyruvate + ITP | cytosol | 2.7.1.40 | contig_36_76800_75406 | -
dATP:pyruvate 2-O-phosphotransferase | H+ + Phosphoenolpyruvate + dADP → Pyruvate + dATP | cytosol | 2.7.1.40 | contig_36_76800_75406 | -
dGTP:pyruvate 2-O-phosphotransferase | H+ + Phosphoenolpyruvate + dGDP → Pyruvate + dGTP | cytosol | 2.7.1.40 | contig_36_76800_75406 | -
NTP:pyruvate O2-phosphotransferase | H+ + Phosphoenolpyruvate + NDP → Pyruvate + NTP | cytosol | 2.7.1.40 | contig_36_76800_75406 | -
D-Glyceraldehyde-3-phosphate:NAD+ oxidoreductase(phosphorylating) | Phosphate + NAD + Glyceraldehyde3-phosphate ⇌ H+ + NADH + 1,3-Bisphospho-D-glycerate | cytosol | 1.2.1.12 | contig_53_297218_296208 | -
ATP:3-phospho-D-glycerate 1-phosphotransferase | ATP + 3-Phosphoglycerate ⇌ ADP + 1,3-Bisphospho-D-glycerate | cytosol | 2.7.2.3 | contig_20_13302_12133 | -
2-Phospho-D-glycerate 2,3-phosphomutase | 2-Phospho-D-glycerate ⇌ 3-Phosphoglycerate | cytosol | 5.4.2.12 | contig_4_122465_121722 or contig_43_267644_266067 | -
ATP:beta-D-glucose 6-phosphotransferase | beta-D-Glucose + ATP → H+ + ADP + beta-D-Glucose 6-phosphate | cytosol | 2.7.1.1, 2.7.1.2 | - | -
3-Mercaptolactate:NAD+ oxidoreductase | NAD + 3-Mercaptolactate ⇌ H+ + NADH + Mercaptopyruvate | cytosol | 1.1.1.27 | contig_46_134749_133844 or contig_46_133697_132783 | -
3-Phospho-D-erythronate hydro-lyase | 3-Phospho-D-erythronate ⇌ H2O + Phosphoenol-4-deoxy-3-tetrulosonate | cytosol | 4.2.1.11 | contig_53_288863_287571 | -
ATP:alpha-D-glucose 6-phosphotransferase | ATP + ALPHA-D-GLUCOSE → H+ + ADP + 6-O-phosphonato-alpha-D-glucopyranose | cytosol | 2.7.1.1, 2.7.1.2 | - | -
alpha-D-Glucose 6-phosphate ketol-isomerase | 6-O-phosphonato-alpha-D-glucopyranose ⇌ 6-O-phosphonato-beta-D-fructofuranose | cytosol | 5.3.1.9 | contig_4_163804_162539 | -

Subsystem: Bifidobacterium shunt